One subsystem of output_pathwaytools_HS (PaulineGHG/aucomana), a genome-scale metabolic model of an organism or community that the file does not name: 6 reactions and 7 genes.

- (S)-malate + NAD+ => pyruvate + CO2 + NADH in the cytosol. malate dehydrogenase (oxaloacetate-decarboxylating), encoded by CP000802_1_1557.
- L-aspartate + 2-oxoglutarate <=> oxaloacetate + L-glutamate in the cytosol. aspartate transaminase, encoded by CP000802_1_1032.
- 2-oxoglutarate + L-aspartate <=> oxaloacetate + L-glutamate in the cytosol. aspartate transaminase, encoded by CP000802_1_1032.
- (S)-malate + NAD+ <=> oxaloacetate + NADH + H+ in the cytosol. malate/L-lactate dehydrogenase, encoded by (CP000802_1_1557) or (CP000802_1_3427) or (CP000802_1_0853).
- phosphoenolpyruvate + hydrogencarbonate => phosphate + oxaloacetate in the cytosol. phosphoenolpyruvate carboxylase, encoded by CP000802_1_4189.
- hydrogencarbonate + H+ <=> CO2 + H2O in the cytosol. carbonic anhydrase, encoded by (CP000802_1_0130) or (CP000802_1_0404).

Subsystem: C4 photosynthetic carbon assimilation cycle, NAD-ME type